AGORA2 Pseudomonas stutzeri 28a24: Propanoate metabolism
Organism: Pseudomonas stutzeri 28a24
8 reactions and 14 genes.
Reactions are grouped by the subsystem they have in other AGORA2 strains.

reaction | equation | compartment | EC | gene rule | PMID
AACOAT: Acetoacetyl Coenzyme A:Acetate Coa-Transferase | Acetoacetate + ATP + CoA => Acetoacetyl-CoA + AMP + Diphosphate | cytoplasm | 6.2.1.16 | Pseudomonas_stutzeri_28a24__.RAST.CDS.2167 or (unknown gene and (Pseudomonas_stutzeri_28a24__.RAST.CDS.3066 or Pseudomonas_stutzeri_28a24__.RAST.CDS.3063 or Pseudomonas_stutzeri_28a24__.RAST.CDS.3212 or Pseudomonas_stutzeri_28a24__.RAST.CDS.2340 or Pseudomonas_stutzeri_28a24__.RAST.CDS.913 or Pseudomonas_stutzeri_28a24__.RAST.CDS.3211 or Pseudomonas_stutzeri_28a24__.RAST.CDS.2167)) | -
ACCOAL: Acetate Coenzyme A Ligase (ADP-Forming) | ATP + CoA + Propionate => ADP + phosphate + Propanoyl-CoA | cytoplasm | 6.2.1.13 | Pseudomonas_stutzeri_28a24__.RAST.CDS.2798 and unknown gene | -
MCITS: 2-Methylcitrate Synthase | H2O + Oxaloacetate + Propanoyl-CoA => 2-methylcitrate(3-) + CoA + H+ | cytoplasm | 2.3.3.5 | Pseudomonas_stutzeri_28a24__.RAST.CDS.1837 | -
MCITD: 2-methylcitrate dehydratase | 2-methylcitrate(3-) => (Z)-but-2-ene-1,2,3-tricarboxylate + H2O | cytoplasm | 4.2.1.79 | Pseudomonas_stutzeri_28a24__.RAST.CDS.1838 | -
MICITDr: 2-Methylisocitrate Dehydratase | (Z)-but-2-ene-1,2,3-tricarboxylate + H2O <=> (2S,3R)-3-hydroxybutane-1,2,3-tricarboxylate | cytoplasm | 4.2.1.99 | Pseudomonas_stutzeri_28a24__.RAST.CDS.2392 | -
MCITL2: methylisocitrate lyase | (2S,3R)-3-hydroxybutane-1,2,3-tricarboxylate <=> Pyruvate + Succinate | cytoplasm | 4.1.3.30 | Pseudomonas_stutzeri_28a24__.RAST.CDS.1836 | -
PTA2: Phosphate acetyltransferase | phosphate + Propanoyl-CoA => CoA + Propanoyl phosphate | cytoplasm | 2.3.1.8 | Pseudomonas_stutzeri_28a24__.RAST.CDS.1003 | -
PPAKr: Propionate kinase | ADP + Propanoyl phosphate <=> ATP + Propionate | cytoplasm | 2.7.2.1 | Pseudomonas_stutzeri_28a24__.RAST.CDS.1004 | -

Genes: Pseudomonas_stutzeri_28a24__.RAST.CDS.2167, Pseudomonas_stutzeri_28a24__.RAST.CDS.3066, Pseudomonas_stutzeri_28a24__.RAST.CDS.3063, Pseudomonas_stutzeri_28a24__.RAST.CDS.3212, Pseudomonas_stutzeri_28a24__.RAST.CDS.2340, Pseudomonas_stutzeri_28a24__.RAST.CDS.913, Pseudomonas_stutzeri_28a24__.RAST.CDS.3211, Pseudomonas_stutzeri_28a24__.RAST.CDS.2798, Pseudomonas_stutzeri_28a24__.RAST.CDS.1838, Pseudomonas_stutzeri_28a24__.RAST.CDS.1836, Pseudomonas_stutzeri_28a24__.RAST.CDS.1837, Pseudomonas_stutzeri_28a24__.RAST.CDS.2392, Pseudomonas_stutzeri_28a24__.RAST.CDS.1004, Pseudomonas_stutzeri_28a24__.RAST.CDS.1003